P3_A9 (Mvgnu/glyclact): Carbohydrates and related molecules
Organism: an organism or community that the file does not name
20 reactions and 21 genes.
The model file names no subsystems; reactions are grouped by the subsystem or pathway that their identifiers have in BiGG, VMH, KEGG or MetaCyc, so a group may be only a fragment of its pathway.

reaction | equation | compartment | EC | gene rule | PMID
ALDD3: Aldehyde dehydrogenase  propanal  NAD | H2O + NAD+ + Propanal → 2 H+ + NADH + Propionate (n-C3:0) | cytosol | - | IEIDKBMP_00398 | -
ALDD31_1: Aldehyde dehydrogenase  aminoacetaldehyde  NAD | Aminoacetaldehyde C2H5NO + H2O + NAD+ → Glycine + 2 H+ + NADH | cytosol | - | IEIDKBMP_00398 | -
ALDD4x: Aldehyde dehydrogenase  methylmalonate semialdehyde  NAD | H2O + S Methylmalonate semialdehyde + NAD+ → 2 H+ + Methylmalonate + NADH | cytosol | - | IEIDKBMP_00398 | -
ALDD5: Aldehyde dehydrogenase  pentanal  NAD | H2O + NAD+ + Pentanal → 2 H+ + NADH + Pentanoate | cytosol | 1.2.1.19, 1.2.1.24, 1.2.1.3 | IEIDKBMP_00398 | -
ALDD6: Aldehyde dehydrogenase  hexanal  NAD | H2O + Hexanal + NAD+ → 2 H+ + Hexanoate (n-C6:0) + NADH | cytosol | 1.2.1.3, 1.2.1.36, 1.2.1.48, 1.2.1.5 | IEIDKBMP_00398 | -
ARABRr: Arabinose reductase | L-Arabinose + H+ + NADPH ⇌ L Arabinitol + NADP+ | cytosol | 1.1.1.2, 1.1.1.21 | IEIDKBMP_03528 or IEIDKBMP_04399 | -
BG_CELLB: Beta glucosidase  cellobiose | Cellobiose + H2O → 2 D-Glucose | extracellular space | 3.2.1.21, 3.2.1.74 | IEIDKBMP_02687 or IEIDKBMP_05473 | -
BG_MADG: Beta glucosidase  methyl alpha D glucoside | H2O + Alpha Methyl D glucoside → D-Glucose + Methanol | extracellular space | 3.2.1.21 | IEIDKBMP_02687 | -
BG_MBDG: Beta glucosidase | H2O + Beta Methylglucoside → D-Glucose + Methanol | extracellular space | 3.2.1.21 | IEIDKBMP_02687 | -
FORAMD | Formamide + H2O → Formate + Ammonium | cytosol | 3.5.1.49 | IEIDKBMP_00662 | -
GLXCBL: Glyoxalate carboligase | 2 Glyoxylate + H+ → 2 Hydroxy 3 oxopropanoate + CO2 | cytosol | 4.1.1.47 | - | -
HOXPRx: 2 hydroxy 3 oxopropionate reductase  NAD | (R)-Glycerate + NAD+ ⇌ 2 Hydroxy 3 oxopropanoate + H+ + NADH | cytosol | 1.1.1.60 | IEIDKBMP_04061 | -
GNKr: Gluconokinase | ATP + D Gluconate ⇌ 6-Phospho-D-gluconate + ADP + H+ | cytosol | 2.7.1.12 | IEIDKBMP_06120 | -
INSCR: Inositol catabolic reactions  lumped | 2-Inosose + ATP → ADP + Dihydroxyacetone phosphate + 2 H+ + Malonate semialdehyde | cytosol | - | IEIDKBMP_06230 and IEIDKBMP_06231 and IEIDKBMP_06234 | -
LAAF: Alpha N arabinofuranosidase | Alpha L Arabinan + 3 H2O → 3 L-Arabinose | extracellular space | - | IEIDKBMP_01439 or IEIDKBMP_06194 | -
MCA: Methyl cis aconitase | 2-Methylcitrate ⇌ Methylisocitrate | cytosol | - | - | -
MLTG6: Maltodextrin glucosidase  dextrin | Dextrin + 2 H2O → 2 D-Glucose | cytosol | - | IEIDKBMP_00920 | -
PGMT_B: B phosphoglucomutase | Beta D glucose 6 phosphate ⇌ Beta D Glucose 1 phosphate | cytosol | 5.4.2.6 | IEIDKBMP_05027 | -
S6PG: Salicin 6 phosphate glucohydrolase | H2O + Salicin 6-phosphate → 2 Hydroxymethyl phenol + D-Glucose 6-phosphate | cytosol | 3.2.1.86 | IEIDKBMP_03171 or IEIDKBMP_05835 or (IEIDKBMP_03171 and IEIDKBMP_05205) | -
SUCD5_BS: Succinate dehydrogenase | FADH2 [cytosol] + 2 H+ [extracellular space] + Menaquinone 7 [cytosol] → FAD [cytosol] + 2 H+ [cytosol] + Menaquinol 7 [cytosol] | several | - | IEIDKBMP_04821 and IEIDKBMP_04822 and IEIDKBMP_04823 | -

Genes: IEIDKBMP_00398, IEIDKBMP_03528, IEIDKBMP_04399, IEIDKBMP_02687, IEIDKBMP_05473, IEIDKBMP_00662, IEIDKBMP_06120, IEIDKBMP_04061, IEIDKBMP_06230, IEIDKBMP_06231, IEIDKBMP_06234, IEIDKBMP_01439, IEIDKBMP_06194, IEIDKBMP_00920, IEIDKBMP_05027, IEIDKBMP_03171, IEIDKBMP_05835, IEIDKBMP_05205, IEIDKBMP_04821, IEIDKBMP_04822, IEIDKBMP_04823